Tryptophan metabolism in Corynebacterium pseudotuberculosis PAT10
Subsystem of Path2Models BMID000000142157, a genome-scale metabolic model of Corynebacterium pseudotuberculosis PAT10. It holds 2 reactions and 2 genes.
The model assigns no subsystems; reactions are grouped by the KEGG pathway of their KEGG reaction, so a group may be only a fragment of its pathway. Arrows are two-way because the pipeline did not curate directions.

reaction | equation | compartment | EC | gene rule | PMID
(S)-3-Hydroxybutanoyl-CoA hydro-lyase | H2O + crotonoyl-CoA(4-) <-> (S)-3-hydroxybutanoyl-CoA(4-) | intracellular | 4.2.1.-, 4.2.1.116, 4.2.1.17, 4.2.1.55 | CpPAT10_0611 | -
R02670 | 2 H(+) + 2 hydrogen peroxide + 2 superoxide + Cinnavalininate <-> 2 3-hydroxyanthranilate + 4 dioxygen | intracellular | 1.11.1.21, 1.11.1.6 | CpPAT10_0176 | -

Genes: CpPAT10_0611, CpPAT10_0176